Pantothenate and coa biosynthesis in Saccharomyces cerevisiae S288C
Subsystem of Model Exported from COBRA Toolbox (hongzhonglu/yeast_GEM_multi_omics_analysis), a genome-scale metabolic model of Saccharomyces cerevisiae S288C. It holds 10 reactions and 10 genes.

reaction | equation | compartment | EC | gene rule | PMID
2-dehydropantoate 2-reductase | 2-dehydropantoate + H+ + NADPH -> (R)-pantoate + NADP(+) | cytoplasm | - | PAN5 | -
pantothenate synthase | (R)-pantoate + ATP + beta-alanine -> (R)-pantothenate + AMP + diphosphate + H+ | cytoplasm | - | PAN6 | -
pantothenate kinase | (R)-pantothenate + ATP -> (R)-4'-phosphopantothenic acid + ADP + H+ | cytoplasm | - | CAB1 | -
phosphopantothenate-cysteine ligase | (R)-4'-phosphopantothenic acid + CTP + L-cysteine -> CMP + diphosphate + H+ + N-[(R)-4-phosphonopantothenoyl]-L-cysteine | cytoplasm | - | CAB2 | -
phosphopantothenoylcysteine decarboxylase | H+ + N-[(R)-4-phosphonopantothenoyl]-L-cysteine -> CO2 + pantetheine 4'-phosphate | cytoplasm | - | CAB3 and SIS2 and VHS3 | -
pantetheine-phosphate adenylyltransferase | ATP + H+ + pantetheine 4'-phosphate -> 3'-dephospho-CoA + diphosphate | cytoplasm | - | CAB4 | -
dephospho-CoA kinase | 3'-dephospho-CoA + ATP -> ADP + CoA + H+ | cytoplasm | - | CAB5 | -
3-methyl-2-oxobutanoate hydroxymethyltransferase | 3-methyl-2-oxobutanoate + 5,10-methylenetetrahydrofolate + H2O -> 2-dehydropantoate + THF | cytoplasm | - | ECM31 | -
panthetheine-phosphate adenylyltransferase | ATP + H+ + pantetheine 4'-phosphate -> 3'-dephospho-CoA + diphosphate | cytoplasm | - | - | -
dephospho-CoA kinase | 3'-dephospho-CoA + ATP -> ADP + CoA + H+ | cytoplasm | - | CAB5 | -

Genes: PAN5, ECM31, CAB5, CAB4, CAB1, PAN6, CAB2, CAB3, SIS2, VHS3